Lysine biosynthesis in an organism or community that the file does not name
Subsystem of S100_minglc_871_04-11-2021 (andreas-wagner-uzh/community-assembly-2022), a genome-scale metabolic model of an organism or community that the file does not name. It holds 6 reactions.
The model file names no subsystems; reactions are grouped by the subsystem or pathway that their identifiers have in BiGG, VMH, KEGG or MetaCyc, so a group may be only a fragment of its pathway.

- NAD + Homoisocitrate ⇌ NADH + CO2 + H+ + 2-Oxoadipate in the cytosol. (1R,2S)-1-hydroxybutane-1,2,4-tricarboxylate:NAD+ oxidoreductase, no gene assigned.
- 2-Oxoglutarate + L-2-Aminoadipate ⇌ L-Glutamate + 2-Oxoadipate in the cytosol. L-2-Aminoadipate:2-oxoglutarate aminotransferase, no gene assigned.
- 2-Oxoglutarate + 26dap-LL ⇌ H2O + L-Glutamate + thdp in the cytosol. LL-2,6-diaminoheptanedioate:2-oxoglutarate aminotransferase, no gene assigned.
- NAD + thdp ⇌ NADH + H+ + 23dhdp in the cytosol. 2,3,4,5-Tetrahydrodipicolinate:NAD+ oxidoreductase, no gene assigned.
- L-2-Amino-6-oxopimelate ⇌ H2O + thdp in the cytosol. rxn03012, no gene assigned.
- H2O + Acetyl-CoA + 2-Oxoglutarate → CoA + Homocitrate in the cytosol. 2-Hydroxybutane-1,2,4-tricarboxylate 2-oxoglutarate-lyase, no gene assigned.